Geraniol degradation in Escherichia coli MP021552 8
Subsystem of AGORA2 Escherichia coli MP021552 8, a genome-scale metabolic model of Escherichia coli MP021552 8, version 2.01. It holds 4 reactions and 9 genes.

- Geranyl diphosphate + H2O <=> (3R)-Linalool + Diphosphate in the cytosol. geranyl-diphosphate diphosphate-lyase [(3R)-linalool-forming], encoded by ECMP0215528_RS05560 or WP_000424181.1.
- H2O + NAD+ + trans-Citral <=> Geranic acid + 2 H+ + NADH in the cytosol. geranial:NAD+ oxidoreductase, encoded by ECMP0215528_RS19265 or WP_000799956.1 or WP_001374335.1.
- 3-Hydroxy-5-methylhex-4-enoyl-CoA + NAD+ <=> 5-Methyl-3-oxo-4-hexenoyl-CoA + H+ + NADH in the cytosol. 3-hydroxy-5-methylhex-4-enoyl-CoA:NAD+ oxidoreductase, encoded by ECMP0215528_RS21615 or ECMP0215528_RS13580.
- 3-Hydroxy-3-(4-methylpent-3-en-1-yl)glutaryl-CoA <=> 7-Methyl-3-oxo-6-octenoyl-CoA + Acetate in the cytosol. 3-hydroxy-3-(4-methylpent-3-en-1-yl)glutaryl-CoA acetate-lyase, encoded by ECMP0215528_RS18240 or WP_000224714.1.

Genes: ECMP0215528_RS05560, WP_000424181.1, ECMP0215528_RS19265, WP_000799956.1, WP_001374335.1, ECMP0215528_RS21615, ECMP0215528_RS13580, ECMP0215528_RS18240, WP_000224714.1